Citric acid cycle in Acinetobacter baumannii ATCC 17978
Subsystem of AGORA2 Acinetobacter baumannii ATCC 17978, a genome-scale metabolic model of Acinetobacter baumannii ATCC 17978, version 2.01. It holds 23 reactions and 17 genes.

1. succinate dehyrdogenase, EC 1.3.99.1
   FADH2 + Ubiquinone-8 ⇌ FAD + Ubiquinol-8  (cytosol)
   Genes: (Acinetobacter_baumannii_ATCC_17978__.RAST.CDS.498 and Acinetobacter_baumannii_ATCC_17978__.RAST.CDS.499) or Acinetobacter_baumannii_ATCC_17978__.RAST.CDS.501 or Acinetobacter_baumannii_ATCC_17978__.RAST.CDS.500

2. 3-Carboxy-1-hydroxypropyl-ThPP:lipoamide, EC 1.2.4.2
   3-Carboxy-1-hydroxypropyl-ThPP + lipoamide ⇌ S-Succinyldihydrolipoamide + Thiamine diphosphate  (cytosol)
   Genes: Acinetobacter_baumannii_ATCC_17978__.RAST.CDS.496

3. 2-oxoglutarate dehydrogenase, EC 1.2.4.2
   2-Oxoglutarate + H+ + Thiamine diphosphate → 3-Carboxy-1-hydroxypropyl-ThPP + CO2  (cytosol)
   Genes: Acinetobacter_baumannii_ATCC_17978__.RAST.CDS.496

4. Aconitase, EC 4.2.1.3
   Citrate ⇌ Isocitrate  (cytosol)

5. aconitase (half-reaction B, Isocitrate hydro-lyase), EC 4.2.1.3
   cis-Aconitate + H2O ⇌ Isocitrate  (cytosol)
   Genes: Acinetobacter_baumannii_ATCC_17978__.RAST.CDS.3639 or (Acinetobacter_baumannii_ATCC_17978__.RAST.CDS.1982 and Acinetobacter_baumannii_ATCC_17978__.RAST.CDS.3639)

6. Isocitrate Dehydrogenase (NADP), EC 1.1.1.42
   Isocitrate + NADP+ → 2-Oxoglutarate + CO2 + NADPH  (cytosol)

7. Isocitrate lyase, EC 4.1.3.1
   Isocitrate → glyoxylate + Succinate  (cytosol)
   Genes: Acinetobacter_baumannii_ATCC_17978__.RAST.CDS.2378

8. succinate dehydrogenase, EC 1.3.5.2
   FAD + Succinate ⇌ FADH2 + Fumarate  (cytosol)
   Genes: Acinetobacter_baumannii_ATCC_17978__.RAST.CDS.501 or Acinetobacter_baumannii_ATCC_17978__.RAST.CDS.500 or (Acinetobacter_baumannii_ATCC_17978__.RAST.CDS.498 and Acinetobacter_baumannii_ATCC_17978__.RAST.CDS.499 and unknown gene)

9. fumarate reductase, EC 1.3.99.1
   Fumarate + Menaquinol 8 → Menaquinone 8 + Succinate  (cytosol)
   Genes: Acinetobacter_baumannii_ATCC_17978__.RAST.CDS.499 or unknown genes and Acinetobacter_baumannii_ATCC_17978__.RAST.CDS.500 and unknown gene and Acinetobacter_baumannii_ATCC_17978__.RAST.CDS.501 and unknown gene) or (Acinetobacter_baumannii_ATCC_17978__.RAST.CDS.499 and Acinetobacter_baumannii_ATCC_17978__.RAST.CDS.498)

10. Malate dehydrogenase (menaquinone 8 as acceptor), EC 1.1.5.4
   L-malate + Menaquinone 8 → Menaquinol 8 + Oxaloacetate  (cytosol)
   Genes: Acinetobacter_baumannii_ATCC_17978__.RAST.CDS.2291

11. citrate synthase, EC 2.3.3.1, 2.3.3.16, 2.3.3.3
   Acetyl-CoA + H2O + Oxaloacetate → Citrate + CoA + H+  (cytosol)

12. aconitase (half-reaction A, Citrate hydro-lyase), EC 4.2.1.3
   Citrate ⇌ cis-Aconitate + H2O  (cytosol)
   Genes: Acinetobacter_baumannii_ATCC_17978__.RAST.CDS.3639 or (Acinetobacter_baumannii_ATCC_17978__.RAST.CDS.1982 and Acinetobacter_baumannii_ATCC_17978__.RAST.CDS.3639)

13. Oxaloacetate synthase, reversible, EC 2.3.3.1, 2.3.3.3, 4.1.3.7
   Citrate + CoA + H+ ⇌ Acetyl-CoA + H2O + Oxaloacetate  (cytosol)
   Genes: Acinetobacter_baumannii_ATCC_17978__.RAST.CDS.502

14. Malate Dehydrogenase, EC 1.1.1.299, 1.1.1.37
   L-malate + NAD+ ⇌ H+ + NADH + Oxaloacetate  (cytosol)
   Genes: Acinetobacter_baumannii_ATCC_17978__.RAST.CDS.804

15. succinate dehydrogenase (irreversible), EC 1.3.5.2
   Ubiquinone-8 + Succinate → Fumarate + Ubiquinol-8  (cytosol)
   Genes: Acinetobacter_baumannii_ATCC_17978__.RAST.CDS.499 or (Acinetobacter_baumannii_ATCC_17978__.RAST.CDS.501 and unknown genes and Acinetobacter_baumannii_ATCC_17978__.RAST.CDS.500) or (Acinetobacter_baumannii_ATCC_17978__.RAST.CDS.499 and Acinetobacter_baumannii_ATCC_17978__.RAST.CDS.498)

16. fumarate reductase, EC 1.3.99.1
   2-Demethylmenaquinol 8 + Fumarate → 2-Demethylmenaquinone 8 + Succinate  (cytosol)
   Genes: Acinetobacter_baumannii_ATCC_17978__.RAST.CDS.499 or (Acinetobacter_baumannii_ATCC_17978__.RAST.CDS.500 and unknown genes and Acinetobacter_baumannii_ATCC_17978__.RAST.CDS.501) or (Acinetobacter_baumannii_ATCC_17978__.RAST.CDS.499 and Acinetobacter_baumannii_ATCC_17978__.RAST.CDS.498)

17. succinyl-CoA synthetase (ADP-forming), EC 6.2.1.5
   ATP + CoA + Succinate ⇌ ADP + phosphate + Succinyl-CoA  (cytosol)
   Genes: Acinetobacter_baumannii_ATCC_17978__.RAST.CDS.492 and Acinetobacter_baumannii_ATCC_17978__.RAST.CDS.493

18. succinyl-CoA:enzyme N6-(dihydrolipoyl)lysine S-succinyltransferase, irreversible
   dihydrolipoamide + Succinyl-CoA → S-Succinyldihydrolipoamide + CoA  (cytosol)
   Genes: Acinetobacter_baumannii_ATCC_17978__.RAST.CDS.495

19. fumarate reductase, EC 1.3.99.1
   Fumarate + Ubiquinol-8 → Ubiquinone-8 + Succinate  (cytosol)

20. Fumarase, EC 4.2.1.2
   Fumarate + H2O ⇌ L-malate  (cytosol)
   Genes: Acinetobacter_baumannii_ATCC_17978__.RAST.CDS.1907 or Acinetobacter_baumannii_ATCC_17978__.RAST.CDS.3448

21. (S)-Malate:FAD oxidoreductase, irreversible
   FAD + L-malate → FADH2 + Oxaloacetate  (cytosol)
   Genes: Acinetobacter_baumannii_ATCC_17978__.RAST.CDS.2291

22. Malate dehydrogenase (ubiquinone 8 as acceptor), EC 1.1.5.4
   L-malate + Ubiquinone-8 → Oxaloacetate + Ubiquinol-8  (cytosol)
   Genes: Acinetobacter_baumannii_ATCC_17978__.RAST.CDS.2291

23. malic enzyme (NAD), EC 1.1.1.38
   L-malate + NAD+ → CO2 + NADH + Pyruvate  (cytosol)
   Genes: Acinetobacter_baumannii_ATCC_17978__.RAST.CDS.1267

Genes: Acinetobacter_baumannii_ATCC_17978__.RAST.CDS.496, Acinetobacter_baumannii_ATCC_17978__.RAST.CDS.3639, Acinetobacter_baumannii_ATCC_17978__.RAST.CDS.1982, Acinetobacter_baumannii_ATCC_17978__.RAST.CDS.499, Acinetobacter_baumannii_ATCC_17978__.RAST.CDS.500, Acinetobacter_baumannii_ATCC_17978__.RAST.CDS.501, Acinetobacter_baumannii_ATCC_17978__.RAST.CDS.498, Acinetobacter_baumannii_ATCC_17978__.RAST.CDS.1907, Acinetobacter_baumannii_ATCC_17978__.RAST.CDS.3448, Acinetobacter_baumannii_ATCC_17978__.RAST.CDS.2378, Acinetobacter_baumannii_ATCC_17978__.RAST.CDS.2291, Acinetobacter_baumannii_ATCC_17978__.RAST.CDS.804, Acinetobacter_baumannii_ATCC_17978__.RAST.CDS.1267, Acinetobacter_baumannii_ATCC_17978__.RAST.CDS.502, Acinetobacter_baumannii_ATCC_17978__.RAST.CDS.492, Acinetobacter_baumannii_ATCC_17978__.RAST.CDS.493, Acinetobacter_baumannii_ATCC_17978__.RAST.CDS.495